Model Exported from COBRA Toolbox (emilpaulitz/PCM): Glycolysis / Gluconeogenesis
Organism: Arabidopsis thaliana
14 reactions and 33 genes.

1. 2-phospho-D-glycerate hydro-lyase (phosphoenolpyruvate-forming) (R00658), EC 4.2.1.11
   2-Phosphoglycerate <=> H2O, water + Phosphoenolpyruvate  (chloroplast)
   Genes: lcl_JAAGAX010000001.1_prot_KAF2325500.1_1358

2. acetaldehyde:NAD+ oxidoreductase (R00710), EC 1.2.1.3, 1.2.1.5
   H2O, water + Nicotinamide adenine dinucleotide + Acetaldehyde => Nicotinamide adenine dinucleotide - reduced + Acetate + 2 H+, proton  (chloroplast)
   Genes: ALDH3I1
   Note: Imported from aragem model, gpr from Uniprot

3. Acetate:CoA ligase (AMP-forming) (R00235), EC 6.2.1.1
   Adenosine 5-triphosphate + Coenzyme A + Acetate => Diphosphate, Pyrophosphate + Adenosine 5-monophosphate + [FA0705] CoA 2:0 [Acetyl coenzyme A]  (chloroplast)
   Genes: GH714_032759

4. pyruvate:pyruvate acetaldehydetransferase (decarboxylating); (R00006), EC 2.2.1.6
   2 Pyruvate + H+, proton => CO2, carbon dioxide + 2-Acetolactate  (chloroplast)
   Genes: GH714_000627

5. ATP:D-fructose-6-phosphate 1-phosphotransferase (R00756), EC 2.7.1.11
   Adenosine 5-triphosphate + H+, proton + D-Fructose 6-phosphate => Adenosine 5-diphosphate + Fructose 1,6-bisphosphate  (chloroplast)
   Genes: lcl_JAAGAX010000002.1_prot_KAF2322138.1_176

6. Pyr kinase (PyrK_h), EC 2.7.1.40
   Adenosine 5-diphosphate + Phosphoenolpyruvate + H+, proton => Adenosine 5-triphosphate + Pyruvate  (chloroplast)
   Genes: (PKp3 and PKP-ALPHA) or (PKP-ALPHA and lcl_JAAGAX010000005.1_prot_KAF2315524.1_2203)

7. ATP:pyruvate,phosphate phosphotransferase (R00206), EC 2.7.9.1
   Adenosine 5-triphosphate + Orthophosphate + Pyruvate => Diphosphate, Pyrophosphate + Adenosine 5-monophosphate + Phosphoenolpyruvate + H+, proton  (chloroplast)
   Genes: lcl_JAAGAX010000016.1_prot_KAF2287761.1_2489

8. ATP:pyruvate,water phosphotransferase (R00199), EC 2.7.9.2
   H2O, water + Adenosine 5-triphosphate + Pyruvate => Orthophosphate + Adenosine 5-monophosphate + Phosphoenolpyruvate + 2 H+, proton  (chloroplast)
   Genes: GRMZM2G412611_T01.CDS
   Note: Evidence and GPR from Uniprot or BRENDA

9. acetaldehyde:NADP+ oxidoreductase (R00711), EC 1.2.1.4, 1.2.1.5
   H2O, water + Nicotinamide adenine dinucleotide phosphate + Acetaldehyde => Nicotinamide adenine dinucleotide phosphate - reduced + Acetate + 2 H+, proton  (chloroplast)
   Note: Imported from aragem model, gpr from Uniprot

10. D-glyceraldehyde 3-phosphate:NADP+ oxidoreductase (R01058), EC 1.2.1.9, 1.2.1.90
   H2O, water + Nicotinamide adenine dinucleotide phosphate + Glyceraldehyde 3-phosphate => Nicotinamide adenine dinucleotide phosphate - reduced + 2 H+, proton + 3-Phosphoglycerate  (chloroplast)
   Note: Imported from aragem model, gpr from Uniprot

11. D-phosphoglycerate 2,3-phosphomutase (R01518), EC 5.4.2.11, 5.4.2.12
   2-Phosphoglycerate <=> 3-Phosphoglycerate  (chloroplast)
   Genes: lcl_JAAGAX010000010.1_prot_KAF2299641.1_2059

12. D-glyceraldehyde-3-phosphate aldose-ketose-isomerase (R01015), EC 5.3.1.1
   Glyceraldehyde 3-phosphate <=> Dihydroxyacetone phosphate  (chloroplast)
   Genes: GH714_030890 or GH714_031114 or lcl_JAAGAX010000002.1_prot_KAF2322796.1_1467

13. D-glucose 1-epimerase (R01602), EC 5.1.3.3
   alpha-D-Glucose <=> beta-D-Glucose  (chloroplast)
   Genes: GRMZM2G047592_T01.CDS or GRMZM2G047592_T02.CDS or GRMZM2G047592_T03.CDS or GRMZM2G041356_T02.CDS or GRMZM5G898915_T05.CDS or GRMZM2G100452_T01.CDS or GRMZM2G125233_T02.CDS or GRMZM2G092621_T01.CDS or GRMZM2G041356_T01.CDS or GRMZM2G125233_T01.CDS or GRMZM5G898915_T01.CDS or GRMZM2G315401_T02.CDS or GRMZM5G898915_T02.CDS or GRMZM2G315401_T01.CDS or GRMZM2G056629_T01.CDS or GRMZM5G898915_T04.CDS or GRMZM2G056629_T02.CDS or GRMZM2G056629_T03.CDS or GRMZM5G898915_T03.CDS
   Note: Evidence and GPR from Uniprot or BRENDA

14. rxn00544 (R00755), EC 4.1.1.1
   ThPP, Thiamine pyrophosphate + Acetaldehyde => 2-(alpha-Hydroxyethyl)thiamine diphosphate  (chloroplast)
   Genes: unknown gene
   Note: Evidence and GPR from Uniprot or BRENDA

Genes: GH714_000627, lcl_JAAGAX010000016.1_prot_KAF2287761.1_2489, GH714_032759, lcl_JAAGAX010000001.1_prot_KAF2325500.1_1358, lcl_JAAGAX010000002.1_prot_KAF2322138.1_176, GH714_030890, GH714_031114, lcl_JAAGAX010000002.1_prot_KAF2322796.1_1467, lcl_JAAGAX010000010.1_prot_KAF2299641.1_2059, PKp3, PKP-ALPHA, lcl_JAAGAX010000005.1_prot_KAF2315524.1_2203, ALDH3I1, GRMZM2G047592_T01.CDS, GRMZM2G047592_T02.CDS, GRMZM2G047592_T03.CDS, GRMZM2G041356_T02.CDS, GRMZM5G898915_T05.CDS, GRMZM2G100452_T01.CDS, GRMZM2G125233_T02.CDS, GRMZM2G092621_T01.CDS, GRMZM2G041356_T01.CDS, GRMZM2G125233_T01.CDS, GRMZM5G898915_T01.CDS, GRMZM2G315401_T02.CDS, GRMZM5G898915_T02.CDS, GRMZM2G315401_T01.CDS, GRMZM2G056629_T01.CDS, GRMZM5G898915_T04.CDS, GRMZM2G056629_T02.CDS, GRMZM2G056629_T03.CDS, GRMZM5G898915_T03.CDS, GRMZM2G412611_T01.CDS